Path2Models BMID000000140667: genome-scale metabolic model of Desulfotomaculum acetoxidans (strain ATCC 49208 / DSM 771 / VKM B-1644)
Generated automatically from KEGG and MetaCyc with the SuBliMinaL Toolbox for the Path2Models project (PMID 24180668). The file also holds 1474 placeholder transport steps without genes, one for each metabolite, which are not listed.

The model has 1479 reactions, 2887 metabolites and 1243 genes. Metabolites by compartment: intracellular 1427, extracellular 1427, biomass 33.
The model assigns no subsystems; reactions are grouped by the KEGG pathway of their KEGG reaction, so a group may be only a fragment of its pathway. Arrows are two-way because the pipeline did not curate directions.

Subsystems (reactions, genes):
- Reactions with no subsystem: 589, 436
- Purine metabolism: 82, 98
- Pyrimidine metabolism: 79, 71
- Porphyrin and chlorophyll metabolism: 56, 72
- Arginine and proline metabolism: 44, 65
- Fatty acid biosynthesis: 43, 10
- Glycolysis / Gluconeogenesis: 37, 51
- Methane metabolism: 31, 66
- Phenylalanine, tyrosine and tryptophan biosynthesis: 31, 58
- Cysteine and methionine metabolism: 29, 42
- Pyruvate metabolism: 28, 43
- Amino sugar and nucleotide sugar metabolism: 28, 50
- Carbon fixation pathways in prokaryotes: 27, 63
- Aminoacyl-tRNA biosynthesis: 27, 54
- Glycine, serine and threonine metabolism: 26, 37
- Glyoxylate and dicarboxylate metabolism: 24, 33
- Valine, leucine and isoleucine biosynthesis: 24, 22
- One carbon pool by folate: 23, 26
- Pantothenate and CoA biosynthesis: 23, 39
- Alanine, aspartate and glutamate metabolism: 22, 50
- Folate biosynthesis: 22, 20
- Nicotinate and nicotinamide metabolism: 20, 18
- Pentose phosphate pathway: 19, 30
- Lysine biosynthesis: 19, 27
- Terpenoid backbone biosynthesis: 18, 27
- Carbon fixation in photosynthetic organisms: 17, 28
- Nitrogen metabolism: 17, 42
- Fructose and mannose metabolism: 16, 23
- Butanoate metabolism: 16, 27
- Peptidoglycan biosynthesis: 16, 29
- Citrate cycle (TCA cycle): 15, 21
- Glycerophospholipid metabolism: 15, 19
- Phenylalanine metabolism: 14, 17
- Valine, leucine and isoleucine degradation: 13, 12
- Ubiquinone and other terpenoid-quinone biosynthesis: 13, 10
- Sulfur metabolism: 13, 22
- Thiamine metabolism: 13, 14
- Glutathione metabolism: 12, 9
- Riboflavin metabolism: 12, 19
- Starch and sucrose metabolism: 11, 24
- Galactose metabolism: 11, 14
- Biotin metabolism: 11, 11
- Tryptophan metabolism: 10, 12
- Histidine metabolism: 10, 23
- Fatty acid degradation: 8, 10
- Lysine degradation: 8, 12
- Propanoate metabolism: 8, 12
- Selenocompound metabolism: 8, 12
- Benzoate degradation: 7, 11
- Aminobenzoate degradation: 7, 2
- D-Glutamine and D-glutamate metabolism: 6, 24
- beta-Alanine metabolism: 6, 8
- Biosynthesis of unsaturated fatty acids: 5, 5
- Tyrosine metabolism: 5, 7
- Streptomycin biosynthesis: 5, 16
- Glucosinolate biosynthesis: 4, 4
- C5-Branched dibasic acid metabolism: 4, 10
- Tropane, piperidine and pyridine alkaloid biosynthesis: 4, 5
- Polyketide sugar unit biosynthesis: 4, 15
- Lipopolysaccharide biosynthesis: 4, 2
- Pentose and glucuronate interconversions: 3, 11
- Taurine and hypotaurine metabolism: 3, 10
- Cyanoamino acid metabolism: 3, 10
- Butirosin and neomycin biosynthesis: 3, 10
- Chloroalkane and chloroalkene degradation: 3, 5
- Phenylpropanoid biosynthesis: 3, 1
- alpha-Linolenic acid metabolism: 3, 1
- Fatty acid elongation: 2, 3
- Novobiocin biosynthesis: 2, 6
- Isoquinoline alkaloid biosynthesis: 2, 4
- Dioxin degradation: 2, 3
- Xylene degradation: 2, 3
- D-Alanine metabolism: 2, 4
- Glycerolipid metabolism: 2, 5
- Naphthalene degradation: 2, 2
- Nitrotoluene degradation: 2, 8
- Vitamin B6 metabolism: 2, 3
- Sesquiterpenoid and triterpenoid biosynthesis: 2, 1
- Styrene degradation: 2, 3
- Biosynthesis of 12-, 14- and 16-membered macrolides: 2, 0
- Inositol phosphate metabolism: 1, 2
- Ascorbate and aldarate metabolism: 1, 7
- Synthesis and degradation of ketone bodies: 1, 2
- Caprolactam degradation: 1, 2
- Benzoxazinoid biosynthesis: 1, 4
- Biosynthesis of vancomycin group antibiotics: 1, 4
- Tetracycline biosynthesis: 1, 3
- Aflatoxin biosynthesis: 1, 3
- Penicillin and cephalosporin biosynthesis: 1, 1
- Zeatin biosynthesis: 1, 1
- N-Glycan biosynthesis: 1, 2
- Phosphonate and phosphinate metabolism: 1, 2
- Biosynthesis of ansamycins: 1, 2
- Arachidonic acid metabolism: 1, 1
- Biosynthesis of type II polyketide products: 1, 4
- Toluene degradation: 1, 1

Biomass reaction BIOMASS_REACTION: glycine + L-tyrosine zwitterion + L-aspartate(1-) + L-lysinium(1+) + L-threonine zwitterion + L-isoleucine zwitterion + L-leucine zwitterion + L-valine zwitterion + L-argininium(1+) + L-asparagine zwitterion + glutamate(1-) + L-glutamine zwitterion + L-proline + L-histidine zwitterion + L-alanine zwitterion + L-serine + L-cysteine zwitterion + L-methionine zwitterion + L-phenylalanine + L-tryptophan zwitterion + AMP + GMP(3-) + CMP + UMP(2-) + dAMP + dGMP(2-) + dCMP(2-) + dTMP + glycogen + ATP => ADP + phosphate + biomass